SRR9219961.asm1 (Gibbons-Lab/2021_microbiome_course_data): Glyoxylate Metabolism
Organism: an organism or community that the file does not name
4 reactions and 4 genes.
The model file names no subsystems; reactions are grouped by the subsystem or pathway that their identifiers have in BiGG, VMH, KEGG or MetaCyc, so a group may be only a fragment of its pathway.

1. Glyoxalate carboligase (GLXCL), EC 4.1.1.47
   2 Glyoxylate + H+ => 2-Hydroxy-3-oxopropanoate + CO2  (cytosol)
   Genes: k141_10_9

2. Glycerate kinase (GLYCK), EC 2.7.1.31
   ATP + (R)-Glycerate => 3-Phospho-D-glycerate + ADP + H+  (cytosol)
   Genes: k141_181_49

3. Glycolate dehydrogenase (NAD) (GLYCLTDx), EC 1.1.1.26, 1.1.1.29, 1.1.1.79
   Glyoxylate + H+ + Nicotinamide adenine dinucleotide - reduced => Glycolate + Nicotinamide adenine dinucleotide  (cytosol)
   Genes: k141_124_50 or k141_62_8

4. Glycolate dehydrogenase (NADP) (GLYCLTDy), EC 1.1.1.79
   Glyoxylate + H+ + Nicotinamide adenine dinucleotide phosphate - reduced => Glycolate + Nicotinamide adenine dinucleotide phosphate  (cytosol)
   Genes: k141_62_8

Genes: k141_10_9, k141_181_49, k141_124_50, k141_62_8